BiGGr 562_17622: Nitrogen metabolism
Organism: Escherichia coli (genome 562.17622)
14 reactions and 10 genes.
The model file names no subsystems; reactions are grouped by the subsystem or pathway that their identifiers have in BiGG, VMH, KEGG or MetaCyc, so a group may be only a fragment of its pathway.

- CO2 + H2O ⇌ hydron + hydrogencarbonate in the cytosol. HCO3 equilibration reaction, encoded by EPDCJKAB_03786.
- cyanate + 3 hydron + hydrogencarbonate → 2 CO2 + ammonium in the cytosol. Cyanate aminohydrolase (EC 4.2.1.104), encoded by GAP.
- H2O + 2 hydron + (-)-ureidoglycolate → CO2 + glyoxylate + 2 ammonium in the cytosol. Ureidoglycolate hydrolase (EC 3.5.1.116, 3.5.3.19), encoded by EPDCJKAB_03404.
- ATP(4-) + CO2 + ammonium ⇌ ADP(3-) + carbamoyl phosphate(2-) + 2 hydron in the cytosol. Carbamate kinase (EC 2.7.2.2), encoded by EPDCJKAB_03389.
- hydron + NADH(2-) + 2 nitric oxide → H2O + dinitrogen oxide + NAD(1-) in the cytosol. NADH:flavorubredoxin oxidoreductase (EC 1.7.1.14), encoded by EPDCJKAB_01139 and EPDCJKAB_01140.
- allantoate + H2O + 2 hydron → CO2 + ammonium + (S)-2-ureidoglycine zwitterion in the cytosol. Allantoate amidinohydrolase, encoded by EPDCJKAB_03394.
- H2O + (S)-2-ureidoglycine zwitterion → ammonium + (-)-ureidoglycolate in the cytosol. ureidoglycine aminohydrolase, encoded by EPDCJKAB_03395.
- 1-(5-hydroxy-2-oxo-2,3-dihydroimidazol-4-yl)urea + H2O → allantoate + hydron in the cytosol. allantoinase (EC 3.5.2.5), encoded by EPDCJKAB_03398.
- NADPH(4-) + 2 nitric oxide + 2 dioxygen → hydron + NADP(3-) + 2 nitrate in the cytosol. nitric oxide dioxygenase (EC 1.14.12.17), encoded by EPDCJKAB_01260.
- NADH(2-) + 2 nitric oxide + 2 dioxygen → hydron + NAD(1-) + 2 nitrate in the cytosol. nitric oxide dioxygenase (EC 1.14.12.17), encoded by EPDCJKAB_01260.
- oxalurate + phosphate → carbamoyl phosphate(2-) + oxamate in the cytosol. oxamate transcarbamoylase (EC 2.1.3.5), no gene assigned.
- dopaminium(1+) + H2O + dioxygen → 3,4-dihydroxyphenylacetaldehyde + hydrogen peroxide + ammonium in the periplasm. 4-(2-Aminoethyl)-1,2-benzenediol:oxygen oxidoreductase(deaminating)(flavin-containing) (EC 1.4.3.21, 1.4.3.4, 1.4.9.2), encoded by GAP.
- H2O + dioxygen + tyraminium → (4-hydroxyphenyl)acetaldehyde + hydrogen peroxide + ammonium in the periplasm. Tyramine:oxygen oxidoreductase(deaminating)(flavin-containing) (periplasm) (EC 1.4.3.21, 1.4.3.22, 1.4.3.4), encoded by GAP.
- H2O + dioxygen + 2-phenylethanaminium → hydrogen peroxide + ammonium + phenylacetaldehyde in the periplasm. Phenethylamine oxidase (EC 1.4.3.21, 1.4.3.22, 1.4.3.4), encoded by GAP.

Genes: EPDCJKAB_03786, EPDCJKAB_03398, EPDCJKAB_03404, EPDCJKAB_03389, EPDCJKAB_01260, EPDCJKAB_01139, EPDCJKAB_01140, EPDCJKAB_03394, EPDCJKAB_03395, GAP